Zeatin biosynthesis in Salmonella enterica subsp enterica serovar Typhimurium str 4 74
Subsystem of AGORA2 Salmonella enterica subsp enterica serovar Typhimurium str 4 74, a genome-scale metabolic model of Salmonella enterica subsp enterica serovar Typhimurium str 4 74, version 2.01. It holds 3 reactions and 3 genes.

reaction | equation | compartment | EC | gene rule | PMID
2IPDPIPT: 2-Isopentenyl-diphosphate:ATP delta2-isopentenyltransferase | ATP + Dimethylallyl diphosphate + H+ ⇌ Isopentenyladenosine-5-triphosphate + Diphosphate | cytosol | - | WP_000764711.1 or AX02_RS21650 | -
ASAL: O-Acetyl-L-serine acetate-lyase (adding N6-substituted adenine) | O-Acetyl-L-serine + trans-Zeatin ⇌ Acetate + H+ + Lupinate | cytosol | - | WP_001109234.1 | -
IPDPIPT: 2-Isopentenyl-diphosphate:ADP delta2-isopentenyltransferase | ADP + Dimethylallyl diphosphate + H+ ⇌ Isopnetenyladenosine-5-diphosphate + Diphosphate | cytosol | - | AX02_RS21650 or WP_000764711.1 | -